Pathway: Ubiquinone and other terpenoid-quinone biosynthesis - Asticcacaulis sp. DW145
KEGG pathway astd00130
Organism: Asticcacaulis sp. DW145 (Prokaryotes > Bacteria > Alphaproteobacteria > Asticcacaulis)
Derived from the reference map by orthology, which does not show that the pathway is active here.
Only part of this genome's gene assignments is listed here.
Class: Metabolism > Metabolism of cofactors and vitamins

Ubiquinone (UQ), also called coenzyme Q, and plastoquinone (PQ) are electron carriers in oxidative phosphorylation and photosynthesis, respectively. The quinoid nucleus of ubiquinone is derived from the shikimate pathway; 4-hydroxybenzoate is directly formed from chorismate in bacteria, while it can be formed from either chorismate or tyrosine in yeast. The following biosynthesis of terpenoid moiety involves reactions of prenylation, decarboxylation, and three hydroxylations alternating with three methylations. The order of these reactions are somewhat different between bacteria and yeast. Phylloquinone (vitamin K1), menaquinone (vitamin K2), and tocopherol (vitamin E) are fat-soluble vitamins. Phylloquinone is a compound present in all photosynthetic plants serving as a cofactor for photosystem I-mediated electron transport. Menaquinone is an obligatory component of the electron-transfer pathway in bacteria.

Ubiquinone biosynthesis, prokaryotes, chorismate (+ polyprenyl-PP) => ubiquinol (module M00117, partly present):
1. Chorismate <=> 4-Hydroxybenzoate. Reaction R01302.
2. 4-Hydroxybenzoate + all-trans-Polyprenyl diphosphate => 4-Hydroxy-3-polyprenylbenzoate. all-trans-Polyprenyl diphosphate + 4-Hydroxybenzoate <=> 4-Hydroxy-3-polyprenylbenzoate + Diphosphate (R05000, EC 2.5.1.39). Catalysed by 4-hydroxybenzoate polyprenyltransferase: ubiA (ATDW_14330).
3. 4-Hydroxy-3-polyprenylbenzoate => 2-Polyprenylphenol. 2-Polyprenylphenol + CO2 <=> 4-Hydroxy-3-polyprenylbenzoate (R04985, EC 4.1.1.98). Catalysed by 4-hydroxy-3-polyprenylbenzoate decarboxylase: ATDW_32330; flavin prenyltransferase: ATDW_15480.
4. 2-Polyprenylphenol => 2-Polyprenyl-6-hydroxyphenol. Reaction R08768.
5. 2-Polyprenyl-6-hydroxyphenol => 2-Polyprenyl-6-methoxyphenol. 2-Polyprenyl-6-hydroxyphenol + S-Adenosyl-L-methionine <=> 2-Polyprenyl-6-methoxyphenol + S-Adenosyl-L-homocysteine (R08769, EC 2.1.1.222). Catalysed by 2-polyprenyl-6-hydroxyphenyl methylase / 3-demethylubiquinone-9 3-methyltransferase: ubiG (ATDW_23390).
6. 2-Polyprenyl-6-methoxyphenol => 2-Methoxy-6-all-trans-polyprenyl-1,4-benzoquinol. 2-Polyprenyl-6-methoxyphenol + Oxygen <=> 2-Methoxy-6-all-trans-polyprenyl-1,4-benzoquinol + H2O (R12658, EC 1.14.13.-). Catalysed by 2-octaprenyl-6-methoxyphenol hydroxylase: ATDW_21580.
7. 2-Methoxy-6-all-trans-polyprenyl-1,4-benzoquinol => 5-Methoxy-2-methyl-3-(all-trans-polyprenyl)benzene-1,4-diol. S-Adenosyl-L-methionine + 2-Methoxy-6-all-trans-polyprenyl-1,4-benzoquinol <=> S-Adenosyl-L-homocysteine + 5-Methoxy-2-methyl-3-(all-trans-polyprenyl)benzene-1,4-diol (R09737, EC 2.1.1.201). Catalysed by demethylmenaquinone methyltransferase / 2-methoxy-6-polyprenyl-1,4-benzoquinol methylase: ATDW_01480.
8. 5-Methoxy-2-methyl-3-(all-trans-polyprenyl)benzene-1,4-diol => 3-Demethylubiquinol. Reaction R12067.
9. 3-Demethylubiquinol => Ubiquinol. S-Adenosyl-L-methionine + 3-Demethylubiquinol <=> S-Adenosyl-L-homocysteine + Ubiquinol (R12657, EC 2.1.1.64). Catalysed by 2-polyprenyl-6-hydroxyphenyl methylase / 3-demethylubiquinone-9 3-methyltransferase: ubiG.

Further reactions:
  Demethylmenaquinol => Menaquinol. Demethylmenaquinol + S-Adenosyl-L-methionine <=> Menaquinol + S-Adenosyl-L-homocysteine (R09736, EC 2.1.1.163). Catalysed by demethylmenaquinone methyltransferase / 2-methoxy-6-polyprenyl-1,4-benzoquinol methylase: ATDW_01480.
  Phylloquinone => Phylloquinol. Phylloquinone + NADH + H+ <=> Phylloquinol + NAD+ (R03816, EC 1.6.5.2). Catalysed by NAD(P)H dehydrogenase (quinone): ATDW_08800.
  Menaquinone => Menaquinol. Menaquinone + H+ + NADH <=> Menaquinol + NAD+ (R02964, EC 1.6.5.2). Catalysed by NAD(P)H dehydrogenase (quinone): ATDW_08800.
  2-Polyprenyl-6-methoxyphenol + Oxygen <=> 2-Polyprenyl-6-methoxy-1,4-benzoquinone + H2O (R08773, EC 1.14.13.-). Catalysed by 2-octaprenyl-6-methoxyphenol hydroxylase: ATDW_21580.
  2-Polyprenyl-6-methoxy-1,4-benzoquinone + S-Adenosyl-L-methionine <=> 2-Polyprenyl-3-methyl-6-methoxy-1,4-benzoquinone + S-Adenosyl-L-homocysteine (R08774). Catalysed by demethylmenaquinone methyltransferase / 2-methoxy-6-polyprenyl-1,4-benzoquinol methylase: ATDW_01480.
